# Valine, leucine and isoleucine degradation - Campylobacter jejuni subsp. jejuni 00-2538
KEGG pathway cjeu00280
Organism: Campylobacter jejuni subsp. jejuni 00-2538 (Prokaryotes > Bacteria > Campylobacterota > Campylobacter)
Derived from the reference map by orthology, which does not show that the pathway is active here.
Class: Metabolism > Amino acid metabolism

Reactions:
L-Leucine <=> 4-Methyl-2-oxopentanoate. L-Leucine + 2-Oxoglutarate <=> 4-Methyl-2-oxopentanoate + L-Glutamate (R01090, EC 2.6.1.42). Catalysed by branched-chain amino acid aminotransferase: N565_00250.
L-Valine <=> 3-Methyl-2-oxobutanoic acid. L-Valine + 2-Oxoglutarate <=> 3-Methyl-2-oxobutanoic acid + L-Glutamate (R01214, EC 2.6.1.42). Catalysed by branched-chain amino acid aminotransferase: N565_00250.
L-Isoleucine <=> (S)-3-Methyl-2-oxopentanoic acid. L-Isoleucine + 2-Oxoglutarate <=> (S)-3-Methyl-2-oxopentanoic acid + L-Glutamate (R02199, EC 2.6.1.42). Catalysed by branched-chain amino acid aminotransferase: N565_00250.
